KBase model GCF_000091325.1, a genome-scale metabolic model of Shewanella violacea DSS12: subsystems with one or two reactions
The model file names no subsystems; reactions are grouped by the subsystem or pathway that their identifiers have in BiGG, VMH, KEGG or MetaCyc, so a group may be only a fragment of its pathway.

Cysteine Metabolism
1. Sulfate adenyltransferase
   H2O + ATP + GTP + Sulfate <=> Phosphate + PPi + GDP + H+ + APS  (cytosol)
   Genes: SVI_RS06965 and SVI_RS06955
2. O3-acetyl-L-serine:thiosulfate 2-amino-2-carboxyethyltransferase (reducing, L-cysteine-forming), EC 2.5.1.47, 2.5.1.49
   H2S2O3 + O-Acetyl-L-serine + trdrd => Acetate + H+ + Sulfite + L-Cysteine + trdox  (cytosol)
   Genes: SVI_RS07730 and SVI_RS09055

S-adenosyl-L-methionine cycle I
1. S-ribosylhomocysteine lyase, EC 4.4.1.21
   S-Ribosylhomocysteine => Homocysteine + 4-5-dihydroxy-2-3-pentanedione  (cytosol)
   Genes: SVI_RS15760

glycerol-3-phosphate to cytochrome bo oxidase electron transfer
1. sn-glycerol 3-phosphate:ubiquinone-8 oxidoreductase, EC 1.1.5.3, 1.1.99.5
   Glycerol-3-phosphate + Ubiquinone-8 => Glycerone-phosphate + Ubiquinol-8  (cytosol)
   Genes: SVI_RS16880
2. anaerobic glycerol-3-phosphate dehydrogenase, EC 1.1.5.3, 1.1.99.5
   Glycerol-3-phosphate + 2-Demethylmenaquinone 8 => Glycerone-phosphate + 2-Demethylmenaquinol 8  (cytosol)
   Genes: SVI_RS16880

Alternate Carbon Metabolism
1. Lactose galactohydrolase, EC 3.2.1.108, 3.2.1.23
   H2O + LACT <=> D-Glucose + Galactose  (cytosol)
   Genes: SVI_RS17485
2. Amylomaltase (maltohexaose), EC 2.4.1.25
   Maltose + Maltohexaose <=> D-Glucose + Maltoheptaose  (cytosol)
   Genes: SVI_RS05035

superpathway of (Kdo)2-lipid A biosynthesis
1. D-arabinose-5-phosphate aldose-ketose-isomerase, EC 5.3.1.13
   D-Arabinose5-phosphate <=> D-Ribulose5-phosphate  (cytosol)
   Genes: SVI_RS01950

Tryptophan metabolism
1. L-Tryptophan:oxygen 2-oxidoreductase(decarboxylating), EC 1.13.12.3
   O2 + L-Tryptophan => H2O + CO2 + Indole-3-acetamide  (cytosol)
   Genes: SVI_RS02735

Taurine and hypotaurine metabolism
1. ATP:acetate phosphotransferase, EC 2.7.2.1, 2.7.2.15
   ATP + Acetate <=> ADP + Acetylphosphate  (cytosol)
   Genes: SVI_RS07615
2. acetyl-CoA:phosphate acetyltransferase, EC 2.3.1.8
   Phosphate + Acetyl-CoA <=> CoA + Acetylphosphate  (cytosol)
   Genes: SVI_RS07610

Inositol phosphate metabolism
1. 1D-myo-Inositol 1-phosphate phosphohydrolase, EC 3.1.3.25
   H2O + Inositol 1-phosphate => Phosphate + L-Inositol  (cytosol)
   Genes: SVI_RS07475
2. 1D-myo-Inositol 4-phosphate phosphohydrolase, EC 3.1.3.25
   H2O + Inositol 4-phosphate => Phosphate + L-Inositol  (cytosol)
   Genes: SVI_RS07475

Purine and Pyrimidine Biosynthesis
1. dihydroorotic acid (menaquinone-8), EC 1.3.3.1
   S-Dihydroorotate + Menaquinone 8 => Orotate + Menaquinol 8  (cytosol)
   Genes: SVI_RS15330 or SVI_RS08760

Methane metabolism
1. D-Fructose-1,6-bisphosphate 1-phosphohydrolase, EC 3.1.3.11
   H2O + D-fructose-1,6-bisphosphate => Phosphate + D-fructose-6-phosphate  (cytosol)
   Genes: SVI_RS16990
2. D-fructose-1,6-bisphosphate D-glyceraldehyde-3-phosphate-lyase (glycerone-phosphate-forming), EC 4.1.2.13
   D-fructose-1,6-bisphosphate <=> Glycerone-phosphate + Glyceraldehyde3-phosphate  (cytosol)
   Genes: SVI_RS03405

Cyanoamino acid metabolism
1. (5-Glutamyl)-peptide:amino-acid 5-glutamyltransferase, EC 2.3.2.2
   L-Glutamate + L-3-Cyanoalanine <=> H2O + gamma-Glutamyl-beta-cyanoalanine  (cytosol)
   Genes: SVI_RS12395

Teichoic acid biosynthesis
1. trans-hexaprenyltranstransferase, EC 2.5.1.-, 2.5.1.30
   Isopentenyldiphosphate + all-trans-Hexaprenyl diphosphate => PPi + H+ + all-trans-Heptaprenyl diphosphate  (cytosol)
   Genes: SVI_RS03710

superpathway of phospholipid biosynthesis I (bacteria)
1. acyl-CoA:sn-glycerol-3-phosphate 1-O-acyltransferase, EC 2.3.1.15
   Glycerol-3-phosphate + strcoa => CoA + 1-octadecanoyl-sn-glycerol 3-phosphate  (cytosol)
   Genes: SVI_RS00905 or (SVI_RS04155 and SVI_RS12075)

Peptidoglycan Metabolism
1. Undecaprenyl-diphospho-N-acetylmuramoyl-(N-acetylglucosamine)-, EC 6.3.1.2
   ATP + NH3 + Undecaprenyl-diphospho-N-acetylmuramoyl-(N-acetylglucosamine)-L-alanyl-D-glutamyl-L-lysyl-D-alanyl-D-alanine => ADP + Phosphate + H+ + Undecaprenyl-diphospho-N-acetylmuramoyl-(N-acetylglucosamine)-L-alanyl-D-glutaminyl-L-lysyl-D-alanyl-D-alanine  (cytosol)
   Genes: SVI_RS19460

Pentose and glucuronate interconversions
1. UTP:alpha-D-glucose-1-phosphate uridylyltransferase, EC 2.7.7.9
   UTP + Glucose-1-phosphate <=> PPi + UDP-glucose  (cytosol)
   Genes: SVI_RS07120 and SVI_RS06950
2. 2,5-dioxopentanoate:NADP+ 5-oxidoreductase, EC 1.2.1.26, 1.2.1.3
   H2O + NADP + 2,5-Dioxopentanoate => NADPH + 2-Oxoglutarate + 2 H+  (cytosol)
   Genes: SVI_RS07980

superoxide radicals degradation
1. Superoxide:superoxide oxidoreductase, EC 1.15.1.1
   2 H+ + 2 O2- => O2 + H2O2  (cytosol)
   Genes: SVI_RS08900

superpathway of chorismate metabolism
1. GTP 7,8-8,9-dihydrolase, EC 3.5.4.16
   H2O + GTP => Formate + H+ + 7,8-Dihydroneopterin 3'-triphosphate  (cytosol)
   Genes: SVI_RS19205
2. 1,4-dihydroxy-2-naphthoate octaprenyltransferase, EC 2.5.1.74
   1-4-Dihydroxy-2-naphthoate + Farnesylfarnesylgeraniol => CO2 + PPi + 2-Demethylmenaquinol 8  (cytosol)

Lysine degradation
1. 6-Amino-2-oxohexanoate cyclation
   2-Oxo-6-aminocaproate => H2O + H+ + delta1-Piperideine-2-carboxylate  (cytosol)
2. Butanoyl-CoA:(acceptor) 2,3-oxidoreductase, EC 1.3.1.44, 1.3.8.1
   NADH + H+ + Crotonyl-CoA => NAD + Butyryl-CoA  (cytosol)
   Genes: SVI_RS10960 and SVI_RS11325 and SVI_RS06095

Citric Acid Cycle
1. fumarate reductase, EC 1.3.99.1
   Fumarate + Menaquinol 8 <=> Succinate + Menaquinone 8  (cytosol)
   Genes: SVI_RS12940 or (SVI_RS12945 and SVI_RS12950) or (SVI_RS12935 and SVI_RS12940)
2. fumarate reductase, EC 1.3.99.1
   Fumarate + 2-Demethylmenaquinol 8 <=> Succinate + 2-Demethylmenaquinone 8  (cytosol)
   Genes: SVI_RS12940 or (SVI_RS12945 and SVI_RS12950) or (SVI_RS12935 and SVI_RS12940)

Oxidoreduction of electron transfer metabolites
1. NADH dehydrogenase (ubiquinone-8 & 3.5 protons), EC 1.6.5.3
   NADH [cytosol] + 4.5 H+ [cytosol] + Ubiquinone-8 [cytosol] <=> NAD [cytosol] + 3.5 H+ [extracellular space] + Ubiquinol-8 [cytosol]
   Genes: SVI_RS07695 and SVI_RS07655 and SVI_RS07660 and SVI_RS07690 and SVI_RS07680 and SVI_RS07665 and SVI_RS07700 and SVI_RS07705 and SVI_RS07670 and SVI_RS07685 and SVI_RS07710 and SVI_RS07715

rubber biosynthesis
1. Farnesyl diphosphate:Isopentenyl diphosphate farnesyl cistransferase, EC 2.5.1.-
   Isopentenyldiphosphate + Farnesyldiphosphate => PPi + H+ + trans,trans,cis-Geranylgeranyl diphosphate  (cytosol)
   Genes: SVI_RS05780

Lipid A-core biosynthesis (E. coli K-12)
1. heptosyltransferase I (LPS core synthesis), EC 2.4.-.-
   3 H+ + kdo2-lipid a + ADP-L-glycero-D-manno-heptose => ADP + heptosyl-kdo2-lipidA  (cytosol)
2. heptosyltransferase II (LPS core synthesis), EC 2.-.-.-
   ADP-L-glycero-D-manno-heptose + heptosyl-kdo2-lipidA <=> ADP + heptosyl-heptosyl-kdo2-lipidA  (cytosol)
   Genes: SVI_RS00470 and SVI_RS00510

Lipids
1. acyl-CoA dehydrogenase (hexadecanoyl-CoA)
   NADH + H+ + (2E)-Hexadecenoyl-CoA => NAD + Palmitoyl-CoA  (cytosol)
   Genes: SVI_RS10960 and SVI_RS11325 and SVI_RS06095

heterolactic fermentation
1. rxn11040, EC 1.1.1.343, 1.1.1.44
   NAD + 6-Phospho-D-gluconate <=> NADH + CO2 + D-Ribulose5-phosphate  (cytosol)
   Genes: SVI_RS14715

ATP biosynthesis
1. F(1)-ATPase, EC 3.6.3.14, 7.1.2.2
   ADP [cytosol] + Phosphate [cytosol] + 4 H+ [extracellular space] <=> H2O [cytosol] + ATP [cytosol] + 3 H+ [cytosol]
   Genes: SVI_RS20570 and SVI_RS20560 and SVI_RS20575 and SVI_RS20565 and SVI_RS20580

adenosylcobalamin biosynthesis II (aerobic)
1. S-adenosyl-L-methionine:uroporphyrinogen-III C-methyltransferase, EC 2.1.1.107
   S-Adenosyl-L-methionine + UroporphyrinogenIII <=> S-Adenosyl-homocysteine + H+ + Precorrin 1  (cytosol)
   Genes: SVI_RS12790 and SVI_RS02800 and SVI_RS16620
2. S-adenosyl-L-methionine:precorrin-1 C-methyltransferase, EC 2.1.1.107
   S-Adenosyl-L-methionine + Precorrin 1 <=> S-Adenosyl-homocysteine + Precorrin 2  (cytosol)
   Genes: SVI_RS12790 and SVI_RS16620 and SVI_RS02800

D-Alanine metabolism
1. alanine racemase, EC 5.1.1.1
   L-Alanine <=> D-Alanine  (cytosol)
   Genes: SVI_RS02095
2. D-AlanineD-Alanine ligase (ADP-forming), EC 6.3.2.4
   ATP + 2 D-Alanine => ADP + Phosphate + H+ + Ala-Ala  (cytosol)

superpathway of methylglyoxal degradation
1. D-lactate dehydrogenase, EC 1.1.-.-, 1.1.2.4, 1.1.5.-
   D-Lactate + Ubiquinone-8 => Pyruvate + Ubiquinol-8  (cytosol)
   Genes: SVI_RS16925

aerobic respiration I (cytochrome c)
1. dihydronicotinamide adenine dinucleotide-coenzyme Q reductase, EC 1.6.5.2, 1.6.5.3, 1.6.5.9
   NADH + H+ + Ubiquinone-8 => NAD + Ubiquinol-8  (cytosol)
   Genes: SVI_RS11780
2. fumarate reductase complex (i.e. FRD, involved in anaerobic respiration, repressed in aerobic respiration), EC 1.3.5.1, 1.3.99.1
   Succinate + Ubiquinone-8 <=> Fumarate + Ubiquinol-8  (cytosol)
   Genes: SVI_RS12940 or (SVI_RS12945 and SVI_RS12950) or (SVI_RS12935 and SVI_RS12940)

Synthesis and degradation of ketone bodies
1. (S)-3-hydroxy-3-methylglutaryl-CoA acetoacetate-lyase (acetyl-CoA-forming), EC 4.1.3.4
   HMG-CoA <=> Acetyl-CoA + Acetoacetate  (cytosol)
   Genes: SVI_RS05945
2. succinyl-CoA:acetoacetate CoA-transferase, EC 2.8.3.5
   Succinyl-CoA + Acetoacetate <=> Succinate + Acetoacetyl-CoA  (cytosol)
   Genes: SVI_RS05935 or SVI_RS05940

ophiobolin F biosynthesis
1. geranylgeranyl-diphosphate:isopentenyl-diphosphate transtransferase, EC 2.5.1.81
   Isopentenyldiphosphate + Geranylgeranyl diphosphate => PPi + H+ + pendp  (cytosol)
   Genes: SVI_RS03710

Quinone Biosynthesis
1. PPTT, EC 2.5.1.-, 2.5.1.33
   Isopentenyldiphosphate + pendp => PPi + H+ + all-trans-Hexaprenyl diphosphate  (cytosol)
   Genes: SVI_RS03710

Selenocompound metabolism
1. ATP:selenide, water phosphotransferase, EC 2.7.9.3
   H2O + ATP + Selenide <=> Phosphate + AMP + 2 H+ + Selenophosphate  (cytosol)
   Genes: SVI_RS19845

pyruvate fermentation to hexanol (engineered)
1. trans-2-hexenoyl-CoA  reductase (NAD+), EC 1.3.1.44
   NADH + H+ + (2E)-Hexenoyl-CoA => NAD + Hexanoyl-CoA  (cytosol)
   Genes: SVI_RS10960 and SVI_RS11325 and SVI_RS06095

long-chain fatty acid activation
1. acyl-coenzyme A ligase, EC 6.2.1.3
   ATP + CoA + ocdca => PPi + AMP + H+ + strcoa  (cytosol)
   Genes: SVI_RS19300 and SVI_RS11745 and SVI_RS09985 and SVI_RS13300 and SVI_RS16745 and SVI_RS20325 and SVI_RS20830
2. acyl-coenzyme A ligase, EC 6.2.1.3
   ATP + CoA + Myristic acid => PPi + AMP + H+ + Myristoyl-CoA  (cytosol)
   Genes: SVI_RS19300 and SVI_RS11745 and SVI_RS09985 and SVI_RS13300 and SVI_RS16745 and SVI_RS20325 and SVI_RS20830

Methionine and cysteine metabolism
1. O-Succinyl-L-homoserine succinate-lyase (adding cysteine), EC 2.5.1.48
   Succinate + H+ + Cystathionine <=> L-Cysteine + O-Succinyl-L-homoserine  (cytosol)
   Genes: SVI_RS17625

L-valine degradation I
1. isobutyryl-CoA dehydrogenase, EC 1.3.8.-
   FADH2 + Methacrylyl-CoA => FAD + H+ + Isobutyryl-CoA  (cytosol)
   Genes: SVI_RS14595

Valine, leucine, and isoleucine metabolism
1. 3-Hydroxy-2-methylpropanoate:NAD+ oxidoreductase, EC 1.1.1.31
   NAD + 3-Hydroxyisobutyrate <=> NADH + H+ + 3-Oxo-2-methylpropanoate  (cytosol)
   Genes: SVI_RS14580 or (SVI_RS14730 and SVI_RS00215 and SVI_RS13685)

Carbon fixation pathways in prokaryotes
1. Succinate:(acceptor) oxidoreductase, EC 1.3.99.1
   Fumarate + FADH2 => FAD + Succinate + H+  (cytosol)
   Genes: SVI_RS12950 or SVI_RS12945 or (SVI_RS12935 and SVI_RS12940)

superpathway of cytosolic glycolysis (plants), pyruvate dehydrogenase and TCA cycle
1. 2-Oxoglutarate dehydrogenase complex, EC 1.2.1.M9, 1.2.4.2, 1.8.1.4
   NAD + CoA + 2-Oxoglutarate <=> NADH + CO2 + Succinyl-CoA  (cytosol)
   Genes: SVI_RS12930 or SVI_RS12925

Channel-type facilitator
1. potassium transport out via proton antiport, EC 2.A.37.-.-
   H+ [extracellular space] + K+ [cytosol] <=> H+ [cytosol] + K+ [extracellular space]
   Genes: SVI_RS01770 or (SVI_RS00230 and SVI_RS00245) or (SVI_RS00250 and SVI_RS01775)

Nucleotide Metabolism
1. adenylate kinase (Inorganic triphosphate)
   AMP + Triphosphate <=> ADP + PPi  (cytosol)
   Genes: SVI_RS13115

Aminobenzoate degradation
1. 4-Nitrophenyl phosphate phosphohydrolase, EC 3.1.3.1, 3.1.3.2, 3.1.3.41
   H2O + 4-Nitrophenyl phosphate => Phosphate + PNP  (cytosol)
   Genes: SVI_RS17385 and SVI_RS20650 and SVI_RS04980 and SVI_RS04985

superpathway of histidine, purine, and pyrimidine biosynthesis
1. (S)-dihydroorotate:quinone oxidoreductase, EC 1.3.3.1, 1.3.5.2
   S-Dihydroorotate + Ubiquinone-8 => Orotate + Ubiquinol-8  (cytosol)
   Genes: SVI_RS15330 or SVI_RS08760

Transport, Outer Membrane Porin
1. Potassium uptake, EC 1.A.1.-.-
   K+ [extracellular space] <=> K+ [cytosol]
   Genes: SVI_RS01615 and SVI_RS02210

Respiration
1. Ferredoxin:NADP+ oxidoreductase, EC 1.18.1.2
   NADP + H+ + Reducedferredoxin <=> NADPH + Oxidizedferredoxin  (cytosol)
   Genes: SVI_RS03665

Benzoate degradation
1. 4-Carboxymethylbut-3-en-4-olide enol-lactonohydrolase, EC 3.1.1.24
   H2O + 3-oxoadipate-enol-lactone => H+ + 3-Oxoadipate  (cytosol)
   Genes: SVI_RS09085

pentose phosphate pathway (oxidative branch) I
1. D-glucose-6-phosphate:NADP+ 1-oxidoreductase, EC 1.1.1.363, 1.1.1.49
   NADP + D-glucose-6-phosphate <=> NADPH + H+ + 6-phospho-D-glucono-1-5-lactone  (cytosol)
   Genes: SVI_RS10945

Fatty acid activation
1. fatty-acid--CoA ligase (octadecenoate)
   ATP + CoA + octadecenoate => PPi + AMP + Octadecenoyl-CoA  (cytosol)
   Genes: SVI_RS19300 and SVI_RS11745 and SVI_RS09985 and SVI_RS13300 and SVI_RS16745 and SVI_RS20325 and SVI_RS20830

Transport, extracellular
1. calcium transport in/out via proton antiporter, EC 2.A.19.-.-
   Ca2+ [extracellular space] + H+ [cytosol] => Ca2+ [cytosol] + H+ [extracellular space]

Fatty acid synthesis
1. b-ketoacyl synthetase (n-C18:1)
   15 NADPH + Acetyl-CoA + 22 H+ + 8 Malonyl-CoA => 7 H2O + 15 NADP + 9 CoA + 8 CO2 + octadecenoate  (cytosol)

L-lysine biosynthesis I
1. L-Aspartate-4-semialdehyde hydro-lyase (adding pyruvate and cyclizing), EC 4.2.1.52
   Pyruvate + L-Aspartate4-semialdehyde => 2 H2O + H+ + Dihydrodipicolinate  (cytosol)